Lactobacillus_plantarum_WCFS1_SEED_model (Waschina/gapseqEval): Propanoate metabolism
Organism: Lactiplantibacillus plantarum WCFS1
8 reactions and 15 genes.
The model file names no subsystems; reactions are grouped by the subsystem or pathway that their identifiers have in BiGG, VMH, KEGG or MetaCyc, so a group may be only a fragment of its pathway.

- Pyruvate + D-methylmalonyl-CoA <=> Oxaloacetate + Propionyl-CoA in the cytosol_0. (S)-2-Methyl-3-oxopropanoyl-CoA:pyruvate carboxyltransferase (EC 2.1.3.1), encoded by fig|220668.9.peg.2263.
- Pyruvate + Malonyl-CoA <=> Acetyl-CoA + Oxaloacetate in the cytosol_0. Malonyl CoA pyruvate carboxytransferase (EC 2.1.3.1), encoded by fig|220668.9.peg.2263.
- CoA + 2-Oxobutyrate <=> Formate + Propionyl-CoA in the cytosol_0. propanoyl CoA formate C propanoyltransferase (EC 2.3.1.-, 2.3.1.54), encoded by fig|220668.9.peg.2764 or fig|220668.9.peg.2181.
- Phosphate + Propionyl-CoA <=> CoA + Propionyl phosphate in the cytosol_0. propanoyl CoA phosphate propanoyltransferase (EC 2.3.1.-, 2.3.1.222, 2.3.1.8), encoded by fig|220668.9.peg.683.
- ATP + Propionate <=> ADP + Propionyl phosphate in the cytosol_0. ATP propanoate phosphotransferase (EC 2.7.2.1, 2.7.2.15), encoded by fig|220668.9.peg.174 or fig|220668.9.peg.263 or fig|220668.9.peg.1896.
- NADP + CoA + 3-Oxopropanoate <=> NADPH + H+ + Malonyl-CoA in the cytosol_0. 3 oxopropanoate NADP plus oxidoreductase CoA malonylating (EC 1.2.1.-, 1.2.1.18, 1.2.1.75), encoded by fig|220668.9.peg.2160 or fig|220668.9.peg.1132.
- NADH + H+ + Propanal <=> NAD + Optal in the cytosol_0. Propane-1,3-diol:NAD+ 1-oxidoreductase (EC 1.1.1.1, 1.1.1.202), encoded by fig|220668.9.peg.2550.
- NAD + 2-Hydroxybutyrate <=> NADH + H+ + 2-Oxobutyrate in the cytosol_0. 2-Hydroxybutyrate:NAD+ oxidoreductase (EC 1.1.1.27), encoded by fig|220668.9.peg.1057 or fig|220668.9.peg.444 or fig|220668.9.peg.931 or fig|220668.9.peg.1985 or fig|220668.9.peg.297.

Genes: fig|220668.9.peg.2263, fig|220668.9.peg.2764, fig|220668.9.peg.2181, fig|220668.9.peg.2160, fig|220668.9.peg.1132, fig|220668.9.peg.683, fig|220668.9.peg.174, fig|220668.9.peg.263, fig|220668.9.peg.1896, fig|220668.9.peg.2550, fig|220668.9.peg.1057, fig|220668.9.peg.444, fig|220668.9.peg.931, fig|220668.9.peg.1985, fig|220668.9.peg.297